Butanoate metabolism in Staphylococcus aureus (strain MSSA476)
Subsystem of Path2Models BMID000000141228, a genome-scale metabolic model of Staphylococcus aureus (strain MSSA476). It holds 14 reactions and 20 genes.
The model assigns no subsystems; reactions are grouped by the KEGG pathway of their KEGG reaction, so a group may be only a fragment of its pathway. Arrows are two-way because the pipeline did not curate directions.

1. acetyl-CoA:acetoacetyl-CoA C-acetyltransferase (thioester-hydrolysing, carboxymethyl-forming), EC 2.3.3.10, 4.1.3.5
   H(+) + CoA + (3S)-3-hydroxy-3-methylglutaryl-CoA(5-) ⇌ acetoacetyl-CoA(4-) + H2O + acetyl-CoA(4-)  (intracellular)
   Genes: SAS2432
   KEGG R01978

2. (S)-3-Hydroxybutanoyl-CoA:NAD+ oxidoreductase, EC 1.1.1.157, 1.1.1.211, 1.1.1.35
   H(+) + NADH(2-) + acetoacetyl-CoA(4-) ⇌ (S)-3-hydroxybutanoyl-CoA(4-) + NAD(+)  (intracellular)
   Genes: SAS0208
   KEGG R01975

3. (S)-3-Hydroxybutanoyl-CoA:NADP+ oxidoreductase, EC 1.1.1.157, 1.1.1.35
   H(+) + acetoacetyl-CoA(4-) + NADPH ⇌ (S)-3-hydroxybutanoyl-CoA(4-) + NADP(+)  (intracellular)
   Genes: SAS0208
   KEGG R01976

4. butanal:NAD+ oxidoreductase (CoA-acylating), EC 1.2.1.10, 1.2.1.57
   H(+) + NADH(2-) + butanoyl-CoA ⇌ butanal + CoA + NAD(+)  (intracellular)
   Genes: SAS0123
   KEGG R01172

5. (R,R)-Butane-2,3-diol:NAD+ oxidoreductase, EC 1.1.1.4
   H(+) + NADH(2-) + (R)-acetoin ⇌ (R,R)-butane-2,3-diol + NAD(+)  (intracellular)
   Genes: SAS0101
   KEGG R02946

6. (R)-Acetoin:NAD+ oxidoreductase, EC 1.1.1.303, 1.1.1.4, 1.1.1.5
   H(+) + NADH(2-) + butane-2,3-dione ⇌ (R)-acetoin + NAD(+)  (intracellular)
   Genes: SAS0101
   KEGG R02855

7. 2-Acetolactate carboxy-lyase, EC 4.1.1.5
   H(+) + 2-acetyllactate ⇌ CO(2) + (R)-acetoin  (intracellular)
   Genes: SAS2105 or SAS2486
   KEGG R02947, R02948

8. pyruvate:pyruvate acetaldehydetransferase (decarboxylating), EC 2.2.1.6, 4.1.3.18
   H(+) + 2 pyruvate ⇌ CO(2) + 2-acetyllactate  (intracellular)
   Genes: SAS1959 or SAS2106
   KEGG R00006, R00226

9. pyruvate:ferredoxin 2-oxidoreductase (CoA-acetylating), EC 1.2.7.-, 1.2.7.1
   H(+) + CO(2) + reduced ferredoxin + acetyl-CoA(4-) ⇌ CoA + oxidized ferredoxin + pyruvate  (intracellular)
   Genes: SAS0201 or SAS1028 or SAS1029 or SAS1030 or SAS1031 or SAS1457
   KEGG R01196

10. Acetyl-CoA:formate C-acetyltransferase, EC 1.97.1.4, 2.3.1.54
   CoA + pyruvate ⇌ acetyl-CoA(4-) + formate  (intracellular)
   Genes: SAS0201 or SAS1028 or SAS1029 or SAS1030 or SAS1031 or SAS1457
   KEGG R00212

11. Acetyl-CoA:acetyl-CoA C-acetyltransferase, EC 2.3.1.16, 2.3.1.9
   CoA + acetoacetyl-CoA(4-) ⇌ 2 acetyl-CoA(4-)  (intracellular)
   Genes: SAS0330 or SAS0534
   KEGG R00238

12. 4-aminobutyrate transaminase (pyruvate dependent), EC 2.6.1.-, 2.6.1.96
   4-oxobutanoate + L-alanine zwitterion ⇌ 4-aminobutanoate + pyruvate  (intracellular)
   Genes: SAS2489
   KEGG R10178

13. 4-aminobutanoate:2-oxoglutarate aminotransferase, EC 2.6.1.19
   4-oxobutanoate + L-glutamate ⇌ 4-aminobutanoate + 2-oxoglutarate  (intracellular)
   Genes: SAS2489
   KEGG R01648

14. Succinate:ubiquinone oxidoreductase, EC 1.3.5.1
   succinate(2-) + Ubiquinone ⇌ Ubiquinol + fumarate(2-)  (intracellular)
   Genes: SAS1081 or SAS1082 or SAS1083
   KEGG R02164